One subsystem of Model Exported from COBRA Toolbox (emilpaulitz/PCM), a genome-scale metabolic model of an organism or community that the file does not name: 1302 reactions and 102 genes (part 4 of 19).

reaction | equation | compartment | EC | gene rule | PMID
ATPase | Adenosine 5-diphosphate [chloroplast] + Orthophosphate [chloroplast] + 4 H+, proton [thylakoidLumen] -> H2O, water [chloroplast] + Adenosine 5-triphosphate [chloroplast] + 3 H+, proton [chloroplast] | several | 3.6.3.14 | ATZin9_CG10600 and ATZin9_CG10740 and ATZin9_CG11110 and ATZin9_CG11120 and ATZin9_CG11130 and AtCg00130 | -
ATPase (reversible) | H2O, water [chloroplast] + Adenosine 5-triphosphate [chloroplast] + 3 H+, proton [chloroplast] -> Adenosine 5-diphosphate [chloroplast] + Orthophosphate [chloroplast] + 4 H+, proton [thylakoidLumen] | several | 3.6.3.14 | ATZin9_CG10600 and ATZin9_CG10740 and ATZin9_CG11110 and ATZin9_CG11120 and ATZin9_CG11130 and AtCg00130 | -
ATPase | Adenosine 5-diphosphate [chloroplast] + Orthophosphate [chloroplast] + 4 H+, proton [thylakoidLumen] -> H2O, water [chloroplast] + Adenosine 5-triphosphate [chloroplast] + 3 H+, proton [chloroplast] | several | 3.6.3.14 | ATZin9_CG10060 and ATZin9_CG10660 and ATZin9_CG10740 and ATZin9_CG11120 and ATZin9_CG11130 and AtCg00130 | -
ATPase (reversible) | H2O, water [chloroplast] + Adenosine 5-triphosphate [chloroplast] + 3 H+, proton [chloroplast] -> Adenosine 5-diphosphate [chloroplast] + Orthophosphate [chloroplast] + 4 H+, proton [thylakoidLumen] | several | 3.6.3.14 | ATZin9_CG10060 and ATZin9_CG10660 and ATZin9_CG10740 and ATZin9_CG11120 and ATZin9_CG11130 and AtCg00130 | -
ATPase | Adenosine 5-diphosphate [chloroplast] + Orthophosphate [chloroplast] + 4 H+, proton [thylakoidLumen] -> H2O, water [chloroplast] + Adenosine 5-triphosphate [chloroplast] + 3 H+, proton [chloroplast] | several | 3.6.3.14 | ATZin9_CG10160 and ATZin9_CG10610 and ATZin9_CG10660 and ATZin9_CG11120 and ATZin9_CG11130 and AtCg00130 | -
ATPase (reversible) | H2O, water [chloroplast] + Adenosine 5-triphosphate [chloroplast] + 3 H+, proton [chloroplast] -> Adenosine 5-diphosphate [chloroplast] + Orthophosphate [chloroplast] + 4 H+, proton [thylakoidLumen] | several | 3.6.3.14 | ATZin9_CG10160 and ATZin9_CG10610 and ATZin9_CG10660 and ATZin9_CG11120 and ATZin9_CG11130 and AtCg00130 | -
ATPase | Adenosine 5-diphosphate [chloroplast] + Orthophosphate [chloroplast] + 4 H+, proton [thylakoidLumen] -> H2O, water [chloroplast] + Adenosine 5-triphosphate [chloroplast] + 3 H+, proton [chloroplast] | several | 3.6.3.14 | ATZin9_CG10160 and ATZin9_CG10600 and ATZin9_CG10670 and ATZin9_CG11120 and ATZin9_CG11130 and AtCg00130 | -
ATPase (reversible) | H2O, water [chloroplast] + Adenosine 5-triphosphate [chloroplast] + 3 H+, proton [chloroplast] -> Adenosine 5-diphosphate [chloroplast] + Orthophosphate [chloroplast] + 4 H+, proton [thylakoidLumen] | several | 3.6.3.14 | ATZin9_CG10160 and ATZin9_CG10600 and ATZin9_CG10670 and ATZin9_CG11120 and ATZin9_CG11130 and AtCg00130 | -
ATPase | Adenosine 5-diphosphate [chloroplast] + Orthophosphate [chloroplast] + 4 H+, proton [thylakoidLumen] -> H2O, water [chloroplast] + Adenosine 5-triphosphate [chloroplast] + 3 H+, proton [chloroplast] | several | 3.6.3.14 | ATZin9_CG10050 and ATZin9_CG10670 and ATZin9_CG10730 and ATZin9_CG11110 and ATZin9_CG11120 and AtCg00130 | -
ATPase (reversible) | H2O, water [chloroplast] + Adenosine 5-triphosphate [chloroplast] + 3 H+, proton [chloroplast] -> Adenosine 5-diphosphate [chloroplast] + Orthophosphate [chloroplast] + 4 H+, proton [thylakoidLumen] | several | 3.6.3.14 | ATZin9_CG10050 and ATZin9_CG10670 and ATZin9_CG10730 and ATZin9_CG11110 and ATZin9_CG11120 and AtCg00130 | -
ATPase | Adenosine 5-diphosphate [chloroplast] + Orthophosphate [chloroplast] + 4 H+, proton [thylakoidLumen] -> H2O, water [chloroplast] + Adenosine 5-triphosphate [chloroplast] + 3 H+, proton [chloroplast] | several | 3.6.3.14 | ATZin9_CG10050 and ATZin9_CG10660 and ATZin9_CG10740 and ATZin9_CG11110 and ATZin9_CG11120 and AtCg00130 | -
ATPase (reversible) | H2O, water [chloroplast] + Adenosine 5-triphosphate [chloroplast] + 3 H+, proton [chloroplast] -> Adenosine 5-diphosphate [chloroplast] + Orthophosphate [chloroplast] + 4 H+, proton [thylakoidLumen] | several | 3.6.3.14 | ATZin9_CG10050 and ATZin9_CG10660 and ATZin9_CG10740 and ATZin9_CG11110 and ATZin9_CG11120 and AtCg00130 | -
ATPase | Adenosine 5-diphosphate [chloroplast] + Orthophosphate [chloroplast] + 4 H+, proton [thylakoidLumen] -> H2O, water [chloroplast] + Adenosine 5-triphosphate [chloroplast] + 3 H+, proton [chloroplast] | several | 3.6.3.14 | ATZin9_CG10150 and ATZin9_CG10610 and ATZin9_CG10660 and ATZin9_CG11110 and ATZin9_CG11120 and AtCg00130 | -
ATPase (reversible) | H2O, water [chloroplast] + Adenosine 5-triphosphate [chloroplast] + 3 H+, proton [chloroplast] -> Adenosine 5-diphosphate [chloroplast] + Orthophosphate [chloroplast] + 4 H+, proton [thylakoidLumen] | several | 3.6.3.14 | ATZin9_CG10150 and ATZin9_CG10610 and ATZin9_CG10660 and ATZin9_CG11110 and ATZin9_CG11120 and AtCg00130 | -
ATPase | Adenosine 5-diphosphate [chloroplast] + Orthophosphate [chloroplast] + 4 H+, proton [thylakoidLumen] -> H2O, water [chloroplast] + Adenosine 5-triphosphate [chloroplast] + 3 H+, proton [chloroplast] | several | 3.6.3.14 | ATZin9_CG10150 and ATZin9_CG10600 and ATZin9_CG10670 and ATZin9_CG11110 and ATZin9_CG11120 and AtCg00130 | -
ATPase (reversible) | H2O, water [chloroplast] + Adenosine 5-triphosphate [chloroplast] + 3 H+, proton [chloroplast] -> Adenosine 5-diphosphate [chloroplast] + Orthophosphate [chloroplast] + 4 H+, proton [thylakoidLumen] | several | 3.6.3.14 | ATZin9_CG10150 and ATZin9_CG10600 and ATZin9_CG10670 and ATZin9_CG11110 and ATZin9_CG11120 and AtCg00130 | -
ATPase | Adenosine 5-diphosphate [chloroplast] + Orthophosphate [chloroplast] + 4 H+, proton [thylakoidLumen] -> H2O, water [chloroplast] + Adenosine 5-triphosphate [chloroplast] + 3 H+, proton [chloroplast] | several | 3.6.3.14 | ATZin9_CG10060 and ATZin9_CG10610 and ATZin9_CG10730 and ATZin9_CG11120 and ATZin9_CG11130 and AtCg00130 | -
ATPase (reversible) | H2O, water [chloroplast] + Adenosine 5-triphosphate [chloroplast] + 3 H+, proton [chloroplast] -> Adenosine 5-diphosphate [chloroplast] + Orthophosphate [chloroplast] + 4 H+, proton [thylakoidLumen] | several | 3.6.3.14 | ATZin9_CG10060 and ATZin9_CG10610 and ATZin9_CG10730 and ATZin9_CG11120 and ATZin9_CG11130 and AtCg00130 | -
ATPase | Adenosine 5-diphosphate [chloroplast] + Orthophosphate [chloroplast] + 4 H+, proton [thylakoidLumen] -> H2O, water [chloroplast] + Adenosine 5-triphosphate [chloroplast] + 3 H+, proton [chloroplast] | several | 3.6.3.14 | ATZin9_CG10060 and ATZin9_CG10600 and ATZin9_CG10740 and ATZin9_CG11120 and ATZin9_CG11130 and AtCg00130 | -
ATPase (reversible) | H2O, water [chloroplast] + Adenosine 5-triphosphate [chloroplast] + 3 H+, proton [chloroplast] -> Adenosine 5-diphosphate [chloroplast] + Orthophosphate [chloroplast] + 4 H+, proton [thylakoidLumen] | several | 3.6.3.14 | ATZin9_CG10060 and ATZin9_CG10600 and ATZin9_CG10740 and ATZin9_CG11120 and ATZin9_CG11130 and AtCg00130 | -
ATPase | Adenosine 5-diphosphate [chloroplast] + Orthophosphate [chloroplast] + 4 H+, proton [thylakoidLumen] -> H2O, water [chloroplast] + Adenosine 5-triphosphate [chloroplast] + 3 H+, proton [chloroplast] | several | 3.6.3.14 | ATZin9_CG10060 and ATZin9_CG10660 and ATZin9_CG10670 and ATZin9_CG11120 and ATZin9_CG11130 and AtCg00130 | -
ATPase (reversible) | H2O, water [chloroplast] + Adenosine 5-triphosphate [chloroplast] + 3 H+, proton [chloroplast] -> Adenosine 5-diphosphate [chloroplast] + Orthophosphate [chloroplast] + 4 H+, proton [thylakoidLumen] | several | 3.6.3.14 | ATZin9_CG10060 and ATZin9_CG10660 and ATZin9_CG10670 and ATZin9_CG11120 and ATZin9_CG11130 and AtCg00130 | -
ATPase | Adenosine 5-diphosphate [chloroplast] + Orthophosphate [chloroplast] + 4 H+, proton [thylakoidLumen] -> H2O, water [chloroplast] + Adenosine 5-triphosphate [chloroplast] + 3 H+, proton [chloroplast] | several | 3.6.3.14 | ATZin9_CG10660 and ATZin9_CG10670 and ATZin9_CG11110 and ATZin9_CG11120 and ATZin9_CG11130 and AtCg00130 | -
ATPase (reversible) | H2O, water [chloroplast] + Adenosine 5-triphosphate [chloroplast] + 3 H+, proton [chloroplast] -> Adenosine 5-diphosphate [chloroplast] + Orthophosphate [chloroplast] + 4 H+, proton [thylakoidLumen] | several | 3.6.3.14 | ATZin9_CG10660 and ATZin9_CG10670 and ATZin9_CG11110 and ATZin9_CG11120 and ATZin9_CG11130 and AtCg00130 | -
ATPase | Adenosine 5-diphosphate [chloroplast] + Orthophosphate [chloroplast] + 4 H+, proton [thylakoidLumen] -> H2O, water [chloroplast] + Adenosine 5-triphosphate [chloroplast] + 3 H+, proton [chloroplast] | several | 3.6.3.14 | ATZin9_CG10160 and ATZin9_CG10490 and ATZin9_CG10730 and ATZin9_CG11120 and ATZin9_CG11130 and AtCg00130 | -
ATPase (reversible) | H2O, water [chloroplast] + Adenosine 5-triphosphate [chloroplast] + 3 H+, proton [chloroplast] -> Adenosine 5-diphosphate [chloroplast] + Orthophosphate [chloroplast] + 4 H+, proton [thylakoidLumen] | several | 3.6.3.14 | ATZin9_CG10160 and ATZin9_CG10490 and ATZin9_CG10730 and ATZin9_CG11120 and ATZin9_CG11130 and AtCg00130 | -
ATPase | Adenosine 5-diphosphate [chloroplast] + Orthophosphate [chloroplast] + 4 H+, proton [thylakoidLumen] -> H2O, water [chloroplast] + Adenosine 5-triphosphate [chloroplast] + 3 H+, proton [chloroplast] | several | 3.6.3.14 | ATZin9_CG10160 and ATZin9_CG10480 and ATZin9_CG10740 and ATZin9_CG11120 and ATZin9_CG11130 and AtCg00130 | -
ATPase (reversible) | H2O, water [chloroplast] + Adenosine 5-triphosphate [chloroplast] + 3 H+, proton [chloroplast] -> Adenosine 5-diphosphate [chloroplast] + Orthophosphate [chloroplast] + 4 H+, proton [thylakoidLumen] | several | 3.6.3.14 | ATZin9_CG10160 and ATZin9_CG10480 and ATZin9_CG10740 and ATZin9_CG11120 and ATZin9_CG11130 and AtCg00130 | -
ATPase | Adenosine 5-diphosphate [chloroplast] + Orthophosphate [chloroplast] + 4 H+, proton [thylakoidLumen] -> H2O, water [chloroplast] + Adenosine 5-triphosphate [chloroplast] + 3 H+, proton [chloroplast] | several | 3.6.3.14 | ATZin9_CG10160 and ATZin9_CG10600 and ATZin9_CG10610 and ATZin9_CG11120 and ATZin9_CG11130 and AtCg00130 | -
ATPase (reversible) | H2O, water [chloroplast] + Adenosine 5-triphosphate [chloroplast] + 3 H+, proton [chloroplast] -> Adenosine 5-diphosphate [chloroplast] + Orthophosphate [chloroplast] + 4 H+, proton [thylakoidLumen] | several | 3.6.3.14 | ATZin9_CG10160 and ATZin9_CG10600 and ATZin9_CG10610 and ATZin9_CG11120 and ATZin9_CG11130 and AtCg00130 | -
ATPase | Adenosine 5-diphosphate [chloroplast] + Orthophosphate [chloroplast] + 4 H+, proton [thylakoidLumen] -> H2O, water [chloroplast] + Adenosine 5-triphosphate [chloroplast] + 3 H+, proton [chloroplast] | several | 3.6.3.14 | ATZin9_CG10050 and ATZin9_CG10610 and ATZin9_CG10730 and ATZin9_CG11110 and ATZin9_CG11120 and AtCg00130 | -
ATPase (reversible) | H2O, water [chloroplast] + Adenosine 5-triphosphate [chloroplast] + 3 H+, proton [chloroplast] -> Adenosine 5-diphosphate [chloroplast] + Orthophosphate [chloroplast] + 4 H+, proton [thylakoidLumen] | several | 3.6.3.14 | ATZin9_CG10050 and ATZin9_CG10610 and ATZin9_CG10730 and ATZin9_CG11110 and ATZin9_CG11120 and AtCg00130 | -
ATPase | Adenosine 5-diphosphate [chloroplast] + Orthophosphate [chloroplast] + 4 H+, proton [thylakoidLumen] -> H2O, water [chloroplast] + Adenosine 5-triphosphate [chloroplast] + 3 H+, proton [chloroplast] | several | 3.6.3.14 | ATZin9_CG10050 and ATZin9_CG10600 and ATZin9_CG10740 and ATZin9_CG11110 and ATZin9_CG11120 and AtCg00130 | -
ATPase (reversible) | H2O, water [chloroplast] + Adenosine 5-triphosphate [chloroplast] + 3 H+, proton [chloroplast] -> Adenosine 5-diphosphate [chloroplast] + Orthophosphate [chloroplast] + 4 H+, proton [thylakoidLumen] | several | 3.6.3.14 | ATZin9_CG10050 and ATZin9_CG10600 and ATZin9_CG10740 and ATZin9_CG11110 and ATZin9_CG11120 and AtCg00130 | -
ATPase | Adenosine 5-diphosphate [chloroplast] + Orthophosphate [chloroplast] + 4 H+, proton [thylakoidLumen] -> H2O, water [chloroplast] + Adenosine 5-triphosphate [chloroplast] + 3 H+, proton [chloroplast] | several | 3.6.3.14 | ATZin9_CG10050 and ATZin9_CG10660 and ATZin9_CG10670 and ATZin9_CG11110 and ATZin9_CG11120 and AtCg00130 | -
ATPase (reversible) | H2O, water [chloroplast] + Adenosine 5-triphosphate [chloroplast] + 3 H+, proton [chloroplast] -> Adenosine 5-diphosphate [chloroplast] + Orthophosphate [chloroplast] + 4 H+, proton [thylakoidLumen] | several | 3.6.3.14 | ATZin9_CG10050 and ATZin9_CG10660 and ATZin9_CG10670 and ATZin9_CG11110 and ATZin9_CG11120 and AtCg00130 | -
ATPase | Adenosine 5-diphosphate [chloroplast] + Orthophosphate [chloroplast] + 4 H+, proton [thylakoidLumen] -> H2O, water [chloroplast] + Adenosine 5-triphosphate [chloroplast] + 3 H+, proton [chloroplast] | several | 3.6.3.14 | ATZin9_CG10150 and ATZin9_CG10490 and ATZin9_CG10730 and ATZin9_CG11110 and ATZin9_CG11120 and AtCg00130 | -
ATPase (reversible) | H2O, water [chloroplast] + Adenosine 5-triphosphate [chloroplast] + 3 H+, proton [chloroplast] -> Adenosine 5-diphosphate [chloroplast] + Orthophosphate [chloroplast] + 4 H+, proton [thylakoidLumen] | several | 3.6.3.14 | ATZin9_CG10150 and ATZin9_CG10490 and ATZin9_CG10730 and ATZin9_CG11110 and ATZin9_CG11120 and AtCg00130 | -
ATPase | Adenosine 5-diphosphate [chloroplast] + Orthophosphate [chloroplast] + 4 H+, proton [thylakoidLumen] -> H2O, water [chloroplast] + Adenosine 5-triphosphate [chloroplast] + 3 H+, proton [chloroplast] | several | 3.6.3.14 | ATZin9_CG10150 and ATZin9_CG10480 and ATZin9_CG10740 and ATZin9_CG11110 and ATZin9_CG11120 and AtCg00130 | -
ATPase (reversible) | H2O, water [chloroplast] + Adenosine 5-triphosphate [chloroplast] + 3 H+, proton [chloroplast] -> Adenosine 5-diphosphate [chloroplast] + Orthophosphate [chloroplast] + 4 H+, proton [thylakoidLumen] | several | 3.6.3.14 | ATZin9_CG10150 and ATZin9_CG10480 and ATZin9_CG10740 and ATZin9_CG11110 and ATZin9_CG11120 and AtCg00130 | -
ATPase | Adenosine 5-diphosphate [chloroplast] + Orthophosphate [chloroplast] + 4 H+, proton [thylakoidLumen] -> H2O, water [chloroplast] + Adenosine 5-triphosphate [chloroplast] + 3 H+, proton [chloroplast] | several | 3.6.3.14 | ATZin9_CG10150 and ATZin9_CG10600 and ATZin9_CG10610 and ATZin9_CG11110 and ATZin9_CG11120 and AtCg00130 | -
ATPase (reversible) | H2O, water [chloroplast] + Adenosine 5-triphosphate [chloroplast] + 3 H+, proton [chloroplast] -> Adenosine 5-diphosphate [chloroplast] + Orthophosphate [chloroplast] + 4 H+, proton [thylakoidLumen] | several | 3.6.3.14 | ATZin9_CG10150 and ATZin9_CG10600 and ATZin9_CG10610 and ATZin9_CG11110 and ATZin9_CG11120 and AtCg00130 | -
ATPase | Adenosine 5-diphosphate [chloroplast] + Orthophosphate [chloroplast] + 4 H+, proton [thylakoidLumen] -> H2O, water [chloroplast] + Adenosine 5-triphosphate [chloroplast] + 3 H+, proton [chloroplast] | several | 3.6.3.14 | ATZin9_CG10060 and ATZin9_CG10610 and ATZin9_CG10660 and ATZin9_CG11120 and ATZin9_CG11130 and AtCg00130 | -
ATPase (reversible) | H2O, water [chloroplast] + Adenosine 5-triphosphate [chloroplast] + 3 H+, proton [chloroplast] -> Adenosine 5-diphosphate [chloroplast] + Orthophosphate [chloroplast] + 4 H+, proton [thylakoidLumen] | several | 3.6.3.14 | ATZin9_CG10060 and ATZin9_CG10610 and ATZin9_CG10660 and ATZin9_CG11120 and ATZin9_CG11130 and AtCg00130 | -
ATPase | Adenosine 5-diphosphate [chloroplast] + Orthophosphate [chloroplast] + 4 H+, proton [thylakoidLumen] -> H2O, water [chloroplast] + Adenosine 5-triphosphate [chloroplast] + 3 H+, proton [chloroplast] | several | 3.6.3.14 | ATZin9_CG10610 and ATZin9_CG10660 and ATZin9_CG11110 and ATZin9_CG11120 and ATZin9_CG11130 and AtCg00130 | -
ATPase (reversible) | H2O, water [chloroplast] + Adenosine 5-triphosphate [chloroplast] + 3 H+, proton [chloroplast] -> Adenosine 5-diphosphate [chloroplast] + Orthophosphate [chloroplast] + 4 H+, proton [thylakoidLumen] | several | 3.6.3.14 | ATZin9_CG10610 and ATZin9_CG10660 and ATZin9_CG11110 and ATZin9_CG11120 and ATZin9_CG11130 and AtCg00130 | -
ATPase | Adenosine 5-diphosphate [chloroplast] + Orthophosphate [chloroplast] + 4 H+, proton [thylakoidLumen] -> H2O, water [chloroplast] + Adenosine 5-triphosphate [chloroplast] + 3 H+, proton [chloroplast] | several | 3.6.3.14 | ATZin9_CG10060 and ATZin9_CG10600 and ATZin9_CG10670 and ATZin9_CG11120 and ATZin9_CG11130 and AtCg00130 | -
ATPase (reversible) | H2O, water [chloroplast] + Adenosine 5-triphosphate [chloroplast] + 3 H+, proton [chloroplast] -> Adenosine 5-diphosphate [chloroplast] + Orthophosphate [chloroplast] + 4 H+, proton [thylakoidLumen] | several | 3.6.3.14 | ATZin9_CG10060 and ATZin9_CG10600 and ATZin9_CG10670 and ATZin9_CG11120 and ATZin9_CG11130 and AtCg00130 | -
ATPase | Adenosine 5-diphosphate [chloroplast] + Orthophosphate [chloroplast] + 4 H+, proton [thylakoidLumen] -> H2O, water [chloroplast] + Adenosine 5-triphosphate [chloroplast] + 3 H+, proton [chloroplast] | several | 3.6.3.14 | ATZin9_CG10160 and ATZin9_CG10490 and ATZin9_CG10660 and ATZin9_CG11120 and ATZin9_CG11130 and AtCg00130 | -
ATPase (reversible) | H2O, water [chloroplast] + Adenosine 5-triphosphate [chloroplast] + 3 H+, proton [chloroplast] -> Adenosine 5-diphosphate [chloroplast] + Orthophosphate [chloroplast] + 4 H+, proton [thylakoidLumen] | several | 3.6.3.14 | ATZin9_CG10160 and ATZin9_CG10490 and ATZin9_CG10660 and ATZin9_CG11120 and ATZin9_CG11130 and AtCg00130 | -
ATPase | Adenosine 5-diphosphate [chloroplast] + Orthophosphate [chloroplast] + 4 H+, proton [thylakoidLumen] -> H2O, water [chloroplast] + Adenosine 5-triphosphate [chloroplast] + 3 H+, proton [chloroplast] | several | 3.6.3.14 | ATZin9_CG10160 and ATZin9_CG10480 and ATZin9_CG10670 and ATZin9_CG11120 and ATZin9_CG11130 and AtCg00130 | -
ATPase (reversible) | H2O, water [chloroplast] + Adenosine 5-triphosphate [chloroplast] + 3 H+, proton [chloroplast] -> Adenosine 5-diphosphate [chloroplast] + Orthophosphate [chloroplast] + 4 H+, proton [thylakoidLumen] | several | 3.6.3.14 | ATZin9_CG10160 and ATZin9_CG10480 and ATZin9_CG10670 and ATZin9_CG11120 and ATZin9_CG11130 and AtCg00130 | -
ATPase | Adenosine 5-diphosphate [chloroplast] + Orthophosphate [chloroplast] + 4 H+, proton [thylakoidLumen] -> H2O, water [chloroplast] + Adenosine 5-triphosphate [chloroplast] + 3 H+, proton [chloroplast] | several | 3.6.3.14 | ATZin9_CG10050 and ATZin9_CG10610 and ATZin9_CG10660 and ATZin9_CG11110 and ATZin9_CG11120 and AtCg00130 | -
ATPase (reversible) | H2O, water [chloroplast] + Adenosine 5-triphosphate [chloroplast] + 3 H+, proton [chloroplast] -> Adenosine 5-diphosphate [chloroplast] + Orthophosphate [chloroplast] + 4 H+, proton [thylakoidLumen] | several | 3.6.3.14 | ATZin9_CG10050 and ATZin9_CG10610 and ATZin9_CG10660 and ATZin9_CG11110 and ATZin9_CG11120 and AtCg00130 | -
ATPase | Adenosine 5-diphosphate [chloroplast] + Orthophosphate [chloroplast] + 4 H+, proton [thylakoidLumen] -> H2O, water [chloroplast] + Adenosine 5-triphosphate [chloroplast] + 3 H+, proton [chloroplast] | several | 3.6.3.14 | ATZin9_CG10050 and ATZin9_CG10600 and ATZin9_CG10670 and ATZin9_CG11110 and ATZin9_CG11120 and AtCg00130 | -
ATPase (reversible) | H2O, water [chloroplast] + Adenosine 5-triphosphate [chloroplast] + 3 H+, proton [chloroplast] -> Adenosine 5-diphosphate [chloroplast] + Orthophosphate [chloroplast] + 4 H+, proton [thylakoidLumen] | several | 3.6.3.14 | ATZin9_CG10050 and ATZin9_CG10600 and ATZin9_CG10670 and ATZin9_CG11110 and ATZin9_CG11120 and AtCg00130 | -
ATPase | Adenosine 5-diphosphate [chloroplast] + Orthophosphate [chloroplast] + 4 H+, proton [thylakoidLumen] -> H2O, water [chloroplast] + Adenosine 5-triphosphate [chloroplast] + 3 H+, proton [chloroplast] | several | 3.6.3.14 | ATZin9_CG10150 and ATZin9_CG10490 and ATZin9_CG10660 and ATZin9_CG11110 and ATZin9_CG11120 and AtCg00130 | -
ATPase (reversible) | H2O, water [chloroplast] + Adenosine 5-triphosphate [chloroplast] + 3 H+, proton [chloroplast] -> Adenosine 5-diphosphate [chloroplast] + Orthophosphate [chloroplast] + 4 H+, proton [thylakoidLumen] | several | 3.6.3.14 | ATZin9_CG10150 and ATZin9_CG10490 and ATZin9_CG10660 and ATZin9_CG11110 and ATZin9_CG11120 and AtCg00130 | -
ATPase | Adenosine 5-diphosphate [chloroplast] + Orthophosphate [chloroplast] + 4 H+, proton [thylakoidLumen] -> H2O, water [chloroplast] + Adenosine 5-triphosphate [chloroplast] + 3 H+, proton [chloroplast] | several | 3.6.3.14 | ATZin9_CG10150 and ATZin9_CG10480 and ATZin9_CG10670 and ATZin9_CG11110 and ATZin9_CG11120 and AtCg00130 | -
ATPase (reversible) | H2O, water [chloroplast] + Adenosine 5-triphosphate [chloroplast] + 3 H+, proton [chloroplast] -> Adenosine 5-diphosphate [chloroplast] + Orthophosphate [chloroplast] + 4 H+, proton [thylakoidLumen] | several | 3.6.3.14 | ATZin9_CG10150 and ATZin9_CG10480 and ATZin9_CG10670 and ATZin9_CG11110 and ATZin9_CG11120 and AtCg00130 | -
ATPase | Adenosine 5-diphosphate [chloroplast] + Orthophosphate [chloroplast] + 4 H+, proton [thylakoidLumen] -> H2O, water [chloroplast] + Adenosine 5-triphosphate [chloroplast] + 3 H+, proton [chloroplast] | several | 3.6.3.14 | ATZin9_CG10060 and ATZin9_CG10490 and ATZin9_CG10730 and ATZin9_CG11120 and ATZin9_CG11130 and AtCg00130 | -
ATPase (reversible) | H2O, water [chloroplast] + Adenosine 5-triphosphate [chloroplast] + 3 H+, proton [chloroplast] -> Adenosine 5-diphosphate [chloroplast] + Orthophosphate [chloroplast] + 4 H+, proton [thylakoidLumen] | several | 3.6.3.14 | ATZin9_CG10060 and ATZin9_CG10490 and ATZin9_CG10730 and ATZin9_CG11120 and ATZin9_CG11130 and AtCg00130 | -
ATPase | Adenosine 5-diphosphate [chloroplast] + Orthophosphate [chloroplast] + 4 H+, proton [thylakoidLumen] -> H2O, water [chloroplast] + Adenosine 5-triphosphate [chloroplast] + 3 H+, proton [chloroplast] | several | 3.6.3.14 | ATZin9_CG10060 and ATZin9_CG10480 and ATZin9_CG10740 and ATZin9_CG11120 and ATZin9_CG11130 and AtCg00130 | -
ATPase (reversible) | H2O, water [chloroplast] + Adenosine 5-triphosphate [chloroplast] + 3 H+, proton [chloroplast] -> Adenosine 5-diphosphate [chloroplast] + Orthophosphate [chloroplast] + 4 H+, proton [thylakoidLumen] | several | 3.6.3.14 | ATZin9_CG10060 and ATZin9_CG10480 and ATZin9_CG10740 and ATZin9_CG11120 and ATZin9_CG11130 and AtCg00130 | -
ATPase | Adenosine 5-diphosphate [chloroplast] + Orthophosphate [chloroplast] + 4 H+, proton [thylakoidLumen] -> H2O, water [chloroplast] + Adenosine 5-triphosphate [chloroplast] + 3 H+, proton [chloroplast] | several | 3.6.3.14 | ATZin9_CG10060 and ATZin9_CG10600 and ATZin9_CG10610 and ATZin9_CG11120 and ATZin9_CG11130 and AtCg00130 | -
ATPase (reversible) | H2O, water [chloroplast] + Adenosine 5-triphosphate [chloroplast] + 3 H+, proton [chloroplast] -> Adenosine 5-diphosphate [chloroplast] + Orthophosphate [chloroplast] + 4 H+, proton [thylakoidLumen] | several | 3.6.3.14 | ATZin9_CG10060 and ATZin9_CG10600 and ATZin9_CG10610 and ATZin9_CG11120 and ATZin9_CG11130 and AtCg00130 | -
ATPase | Adenosine 5-diphosphate [chloroplast] + Orthophosphate [chloroplast] + 4 H+, proton [thylakoidLumen] -> H2O, water [chloroplast] + Adenosine 5-triphosphate [chloroplast] + 3 H+, proton [chloroplast] | several | 3.6.3.14 | ATZin9_CG10600 and ATZin9_CG10670 and ATZin9_CG11110 and ATZin9_CG11120 and ATZin9_CG11130 and AtCg00130 | -
ATPase (reversible) | H2O, water [chloroplast] + Adenosine 5-triphosphate [chloroplast] + 3 H+, proton [chloroplast] -> Adenosine 5-diphosphate [chloroplast] + Orthophosphate [chloroplast] + 4 H+, proton [thylakoidLumen] | several | 3.6.3.14 | ATZin9_CG10600 and ATZin9_CG10670 and ATZin9_CG11110 and ATZin9_CG11120 and ATZin9_CG11130 and AtCg00130 | -
ATPase | Adenosine 5-diphosphate [chloroplast] + Orthophosphate [chloroplast] + 4 H+, proton [thylakoidLumen] -> H2O, water [chloroplast] + Adenosine 5-triphosphate [chloroplast] + 3 H+, proton [chloroplast] | several | 3.6.3.14 | ATZin9_CG10160 and ATZin9_CG10490 and ATZin9_CG10600 and ATZin9_CG11120 and ATZin9_CG11130 and AtCg00130 | -
ATPase (reversible) | H2O, water [chloroplast] + Adenosine 5-triphosphate [chloroplast] + 3 H+, proton [chloroplast] -> Adenosine 5-diphosphate [chloroplast] + Orthophosphate [chloroplast] + 4 H+, proton [thylakoidLumen] | several | 3.6.3.14 | ATZin9_CG10160 and ATZin9_CG10490 and ATZin9_CG10600 and ATZin9_CG11120 and ATZin9_CG11130 and AtCg00130 | -
ATPase | Adenosine 5-diphosphate [chloroplast] + Orthophosphate [chloroplast] + 4 H+, proton [thylakoidLumen] -> H2O, water [chloroplast] + Adenosine 5-triphosphate [chloroplast] + 3 H+, proton [chloroplast] | several | 3.6.3.14 | ATZin9_CG10160 and ATZin9_CG10480 and ATZin9_CG10610 and ATZin9_CG11120 and ATZin9_CG11130 and AtCg00130 | -
ATPase (reversible) | H2O, water [chloroplast] + Adenosine 5-triphosphate [chloroplast] + 3 H+, proton [chloroplast] -> Adenosine 5-diphosphate [chloroplast] + Orthophosphate [chloroplast] + 4 H+, proton [thylakoidLumen] | several | 3.6.3.14 | ATZin9_CG10160 and ATZin9_CG10480 and ATZin9_CG10610 and ATZin9_CG11120 and ATZin9_CG11130 and AtCg00130 | -
ATPase | Adenosine 5-diphosphate [chloroplast] + Orthophosphate [chloroplast] + 4 H+, proton [thylakoidLumen] -> H2O, water [chloroplast] + Adenosine 5-triphosphate [chloroplast] + 3 H+, proton [chloroplast] | several | 3.6.3.14 | ATZin9_CG10050 and ATZin9_CG10490 and ATZin9_CG10730 and ATZin9_CG11110 and ATZin9_CG11120 and AtCg00130 | -
ATPase (reversible) | H2O, water [chloroplast] + Adenosine 5-triphosphate [chloroplast] + 3 H+, proton [chloroplast] -> Adenosine 5-diphosphate [chloroplast] + Orthophosphate [chloroplast] + 4 H+, proton [thylakoidLumen] | several | 3.6.3.14 | ATZin9_CG10050 and ATZin9_CG10490 and ATZin9_CG10730 and ATZin9_CG11110 and ATZin9_CG11120 and AtCg00130 | -
ATPase | Adenosine 5-diphosphate [chloroplast] + Orthophosphate [chloroplast] + 4 H+, proton [thylakoidLumen] -> H2O, water [chloroplast] + Adenosine 5-triphosphate [chloroplast] + 3 H+, proton [chloroplast] | several | 3.6.3.14 | ATZin9_CG10050 and ATZin9_CG10480 and ATZin9_CG10740 and ATZin9_CG11110 and ATZin9_CG11120 and AtCg00130 | -
ATPase (reversible) | H2O, water [chloroplast] + Adenosine 5-triphosphate [chloroplast] + 3 H+, proton [chloroplast] -> Adenosine 5-diphosphate [chloroplast] + Orthophosphate [chloroplast] + 4 H+, proton [thylakoidLumen] | several | 3.6.3.14 | ATZin9_CG10050 and ATZin9_CG10480 and ATZin9_CG10740 and ATZin9_CG11110 and ATZin9_CG11120 and AtCg00130 | -
ATPase | Adenosine 5-diphosphate [chloroplast] + Orthophosphate [chloroplast] + 4 H+, proton [thylakoidLumen] -> H2O, water [chloroplast] + Adenosine 5-triphosphate [chloroplast] + 3 H+, proton [chloroplast] | several | 3.6.3.14 | ATZin9_CG10050 and ATZin9_CG10600 and ATZin9_CG10610 and ATZin9_CG11110 and ATZin9_CG11120 and AtCg00130 | -
ATPase (reversible) | H2O, water [chloroplast] + Adenosine 5-triphosphate [chloroplast] + 3 H+, proton [chloroplast] -> Adenosine 5-diphosphate [chloroplast] + Orthophosphate [chloroplast] + 4 H+, proton [thylakoidLumen] | several | 3.6.3.14 | ATZin9_CG10050 and ATZin9_CG10600 and ATZin9_CG10610 and ATZin9_CG11110 and ATZin9_CG11120 and AtCg00130 | -
ATPase | Adenosine 5-diphosphate [chloroplast] + Orthophosphate [chloroplast] + 4 H+, proton [thylakoidLumen] -> H2O, water [chloroplast] + Adenosine 5-triphosphate [chloroplast] + 3 H+, proton [chloroplast] | several | 3.6.3.14 | ATZin9_CG10150 and ATZin9_CG10490 and ATZin9_CG10600 and ATZin9_CG11110 and ATZin9_CG11120 and AtCg00130 | -
ATPase (reversible) | H2O, water [chloroplast] + Adenosine 5-triphosphate [chloroplast] + 3 H+, proton [chloroplast] -> Adenosine 5-diphosphate [chloroplast] + Orthophosphate [chloroplast] + 4 H+, proton [thylakoidLumen] | several | 3.6.3.14 | ATZin9_CG10150 and ATZin9_CG10490 and ATZin9_CG10600 and ATZin9_CG11110 and ATZin9_CG11120 and AtCg00130 | -
ATPase | Adenosine 5-diphosphate [chloroplast] + Orthophosphate [chloroplast] + 4 H+, proton [thylakoidLumen] -> H2O, water [chloroplast] + Adenosine 5-triphosphate [chloroplast] + 3 H+, proton [chloroplast] | several | 3.6.3.14 | ATZin9_CG10150 and ATZin9_CG10480 and ATZin9_CG10610 and ATZin9_CG11110 and ATZin9_CG11120 and AtCg00130 | -
ATPase (reversible) | H2O, water [chloroplast] + Adenosine 5-triphosphate [chloroplast] + 3 H+, proton [chloroplast] -> Adenosine 5-diphosphate [chloroplast] + Orthophosphate [chloroplast] + 4 H+, proton [thylakoidLumen] | several | 3.6.3.14 | ATZin9_CG10150 and ATZin9_CG10480 and ATZin9_CG10610 and ATZin9_CG11110 and ATZin9_CG11120 and AtCg00130 | -
ATPase | Adenosine 5-diphosphate [chloroplast] + Orthophosphate [chloroplast] + 4 H+, proton [thylakoidLumen] -> H2O, water [chloroplast] + Adenosine 5-triphosphate [chloroplast] + 3 H+, proton [chloroplast] | several | 3.6.3.14 | ATZin9_CG10060 and ATZin9_CG10490 and ATZin9_CG10660 and ATZin9_CG11120 and ATZin9_CG11130 and AtCg00130 | -
ATPase (reversible) | H2O, water [chloroplast] + Adenosine 5-triphosphate [chloroplast] + 3 H+, proton [chloroplast] -> Adenosine 5-diphosphate [chloroplast] + Orthophosphate [chloroplast] + 4 H+, proton [thylakoidLumen] | several | 3.6.3.14 | ATZin9_CG10060 and ATZin9_CG10490 and ATZin9_CG10660 and ATZin9_CG11120 and ATZin9_CG11130 and AtCg00130 | -
ATPase | Adenosine 5-diphosphate [chloroplast] + Orthophosphate [chloroplast] + 4 H+, proton [thylakoidLumen] -> H2O, water [chloroplast] + Adenosine 5-triphosphate [chloroplast] + 3 H+, proton [chloroplast] | several | 3.6.3.14 | ATZin9_CG10060 and ATZin9_CG10480 and ATZin9_CG10670 and ATZin9_CG11120 and ATZin9_CG11130 and AtCg00130 | -
ATPase (reversible) | H2O, water [chloroplast] + Adenosine 5-triphosphate [chloroplast] + 3 H+, proton [chloroplast] -> Adenosine 5-diphosphate [chloroplast] + Orthophosphate [chloroplast] + 4 H+, proton [thylakoidLumen] | several | 3.6.3.14 | ATZin9_CG10060 and ATZin9_CG10480 and ATZin9_CG10670 and ATZin9_CG11120 and ATZin9_CG11130 and AtCg00130 | -
ATPase | Adenosine 5-diphosphate [chloroplast] + Orthophosphate [chloroplast] + 4 H+, proton [thylakoidLumen] -> H2O, water [chloroplast] + Adenosine 5-triphosphate [chloroplast] + 3 H+, proton [chloroplast] | several | 3.6.3.14 | ATZin9_CG10050 and ATZin9_CG10490 and ATZin9_CG10660 and ATZin9_CG11110 and ATZin9_CG11120 and AtCg00130 | -
ATPase (reversible) | H2O, water [chloroplast] + Adenosine 5-triphosphate [chloroplast] + 3 H+, proton [chloroplast] -> Adenosine 5-diphosphate [chloroplast] + Orthophosphate [chloroplast] + 4 H+, proton [thylakoidLumen] | several | 3.6.3.14 | ATZin9_CG10050 and ATZin9_CG10490 and ATZin9_CG10660 and ATZin9_CG11110 and ATZin9_CG11120 and AtCg00130 | -
ATPase | Adenosine 5-diphosphate [chloroplast] + Orthophosphate [chloroplast] + 4 H+, proton [thylakoidLumen] -> H2O, water [chloroplast] + Adenosine 5-triphosphate [chloroplast] + 3 H+, proton [chloroplast] | several | 3.6.3.14 | ATZin9_CG10490 and ATZin9_CG10730 and ATZin9_CG11110 and ATZin9_CG11120 and ATZin9_CG11130 and AtCg00130 | -
ATPase (reversible) | H2O, water [chloroplast] + Adenosine 5-triphosphate [chloroplast] + 3 H+, proton [chloroplast] -> Adenosine 5-diphosphate [chloroplast] + Orthophosphate [chloroplast] + 4 H+, proton [thylakoidLumen] | several | 3.6.3.14 | ATZin9_CG10490 and ATZin9_CG10730 and ATZin9_CG11110 and ATZin9_CG11120 and ATZin9_CG11130 and AtCg00130 | -
ATPase | Adenosine 5-diphosphate [chloroplast] + Orthophosphate [chloroplast] + 4 H+, proton [thylakoidLumen] -> H2O, water [chloroplast] + Adenosine 5-triphosphate [chloroplast] + 3 H+, proton [chloroplast] | several | 3.6.3.14 | ATZin9_CG10050 and ATZin9_CG10480 and ATZin9_CG10670 and ATZin9_CG11110 and ATZin9_CG11120 and AtCg00130 | -
ATPase (reversible) | H2O, water [chloroplast] + Adenosine 5-triphosphate [chloroplast] + 3 H+, proton [chloroplast] -> Adenosine 5-diphosphate [chloroplast] + Orthophosphate [chloroplast] + 4 H+, proton [thylakoidLumen] | several | 3.6.3.14 | ATZin9_CG10050 and ATZin9_CG10480 and ATZin9_CG10670 and ATZin9_CG11110 and ATZin9_CG11120 and AtCg00130 | -
ATPase | Adenosine 5-diphosphate [chloroplast] + Orthophosphate [chloroplast] + 4 H+, proton [thylakoidLumen] -> H2O, water [chloroplast] + Adenosine 5-triphosphate [chloroplast] + 3 H+, proton [chloroplast] | several | 3.6.3.14 | ATZin9_CG10160 and ATZin9_CG10270 and ATZin9_CG10730 and ATZin9_CG11120 and ATZin9_CG11130 and AtCg00130 | -
ATPase (reversible) | H2O, water [chloroplast] + Adenosine 5-triphosphate [chloroplast] + 3 H+, proton [chloroplast] -> Adenosine 5-diphosphate [chloroplast] + Orthophosphate [chloroplast] + 4 H+, proton [thylakoidLumen] | several | 3.6.3.14 | ATZin9_CG10160 and ATZin9_CG10270 and ATZin9_CG10730 and ATZin9_CG11120 and ATZin9_CG11130 and AtCg00130 | -
ATPase | Adenosine 5-diphosphate [chloroplast] + Orthophosphate [chloroplast] + 4 H+, proton [thylakoidLumen] -> H2O, water [chloroplast] + Adenosine 5-triphosphate [chloroplast] + 3 H+, proton [chloroplast] | several | 3.6.3.14 | ATZin9_CG10160 and ATZin9_CG10260 and ATZin9_CG10740 and ATZin9_CG11120 and ATZin9_CG11130 and AtCg00130 | -
ATPase (reversible) | H2O, water [chloroplast] + Adenosine 5-triphosphate [chloroplast] + 3 H+, proton [chloroplast] -> Adenosine 5-diphosphate [chloroplast] + Orthophosphate [chloroplast] + 4 H+, proton [thylakoidLumen] | several | 3.6.3.14 | ATZin9_CG10160 and ATZin9_CG10260 and ATZin9_CG10740 and ATZin9_CG11120 and ATZin9_CG11130 and AtCg00130 | -
ATPase | Adenosine 5-diphosphate [chloroplast] + Orthophosphate [chloroplast] + 4 H+, proton [thylakoidLumen] -> H2O, water [chloroplast] + Adenosine 5-triphosphate [chloroplast] + 3 H+, proton [chloroplast] | several | 3.6.3.14 | ATZin9_CG10060 and ATZin9_CG10490 and ATZin9_CG10600 and ATZin9_CG11120 and ATZin9_CG11130 and AtCg00130 | -
ATPase (reversible) | H2O, water [chloroplast] + Adenosine 5-triphosphate [chloroplast] + 3 H+, proton [chloroplast] -> Adenosine 5-diphosphate [chloroplast] + Orthophosphate [chloroplast] + 4 H+, proton [thylakoidLumen] | several | 3.6.3.14 | ATZin9_CG10060 and ATZin9_CG10490 and ATZin9_CG10600 and ATZin9_CG11120 and ATZin9_CG11130 and AtCg00130 | -
ATPase | Adenosine 5-diphosphate [chloroplast] + Orthophosphate [chloroplast] + 4 H+, proton [thylakoidLumen] -> H2O, water [chloroplast] + Adenosine 5-triphosphate [chloroplast] + 3 H+, proton [chloroplast] | several | 3.6.3.14 | ATZin9_CG10060 and ATZin9_CG10480 and ATZin9_CG10610 and ATZin9_CG11120 and ATZin9_CG11130 and AtCg00130 | -
ATPase (reversible) | H2O, water [chloroplast] + Adenosine 5-triphosphate [chloroplast] + 3 H+, proton [chloroplast] -> Adenosine 5-diphosphate [chloroplast] + Orthophosphate [chloroplast] + 4 H+, proton [thylakoidLumen] | several | 3.6.3.14 | ATZin9_CG10060 and ATZin9_CG10480 and ATZin9_CG10610 and ATZin9_CG11120 and ATZin9_CG11130 and AtCg00130 | -
ATPase | Adenosine 5-diphosphate [chloroplast] + Orthophosphate [chloroplast] + 4 H+, proton [thylakoidLumen] -> H2O, water [chloroplast] + Adenosine 5-triphosphate [chloroplast] + 3 H+, proton [chloroplast] | several | 3.6.3.14 | ATZin9_CG10160 and ATZin9_CG10480 and ATZin9_CG10490 and ATZin9_CG11120 and ATZin9_CG11130 and AtCg00130 | -
ATPase (reversible) | H2O, water [chloroplast] + Adenosine 5-triphosphate [chloroplast] + 3 H+, proton [chloroplast] -> Adenosine 5-diphosphate [chloroplast] + Orthophosphate [chloroplast] + 4 H+, proton [thylakoidLumen] | several | 3.6.3.14 | ATZin9_CG10160 and ATZin9_CG10480 and ATZin9_CG10490 and ATZin9_CG11120 and ATZin9_CG11130 and AtCg00130 | -
ATPase | Adenosine 5-diphosphate [chloroplast] + Orthophosphate [chloroplast] + 4 H+, proton [thylakoidLumen] -> H2O, water [chloroplast] + Adenosine 5-triphosphate [chloroplast] + 3 H+, proton [chloroplast] | several | 3.6.3.14 | ATZin9_CG10150 and ATZin9_CG10270 and ATZin9_CG10730 and ATZin9_CG11110 and ATZin9_CG11120 and AtCg00130 | -
ATPase (reversible) | H2O, water [chloroplast] + Adenosine 5-triphosphate [chloroplast] + 3 H+, proton [chloroplast] -> Adenosine 5-diphosphate [chloroplast] + Orthophosphate [chloroplast] + 4 H+, proton [thylakoidLumen] | several | 3.6.3.14 | ATZin9_CG10150 and ATZin9_CG10270 and ATZin9_CG10730 and ATZin9_CG11110 and ATZin9_CG11120 and AtCg00130 | -
ATPase | Adenosine 5-diphosphate [chloroplast] + Orthophosphate [chloroplast] + 4 H+, proton [thylakoidLumen] -> H2O, water [chloroplast] + Adenosine 5-triphosphate [chloroplast] + 3 H+, proton [chloroplast] | several | 3.6.3.14 | ATZin9_CG10150 and ATZin9_CG10260 and ATZin9_CG10740 and ATZin9_CG11110 and ATZin9_CG11120 and AtCg00130 | -
ATPase (reversible) | H2O, water [chloroplast] + Adenosine 5-triphosphate [chloroplast] + 3 H+, proton [chloroplast] -> Adenosine 5-diphosphate [chloroplast] + Orthophosphate [chloroplast] + 4 H+, proton [thylakoidLumen] | several | 3.6.3.14 | ATZin9_CG10150 and ATZin9_CG10260 and ATZin9_CG10740 and ATZin9_CG11110 and ATZin9_CG11120 and AtCg00130 | -

Subsystem: Lightreactions